Thiamine metabolism in Latilactobacillus curvatus
Subsystem of Latilactobacillus_curvatus_ELA214002_testmultiplegenomes (TheMEMOLab/SalmonMicrobialGenomeAtlas_SMGA), a genome-scale metabolic model of Latilactobacillus curvatus. It holds 5 reactions and 6 genes.

reaction | equation | compartment | EC | gene rule | PMID
HETZK: hydroxyethylthiazole kinase | 4-Methyl-5-(2-hydroxyethyl)-thiazole + ATP -> 4-Methyl-5-(2-phosphoethyl)-thiazole + ADP + proton | cytosol | 2.7.1.50 | Latilactobacillus_curvatus_ELA214002__testmultiplegenomes.RAST.CDS.868 | -
TMPPP: thiamine-phosphate diphosphorylase | 2-Methyl-4-amino-5-hydroxymethylpyrimidine diphosphate + 4-Methyl-5-(2-phosphoethyl)-thiazole + proton -> Diphosphate + Thiamin monophosphate | cytosol | 2.5.1.3 | Latilactobacillus_curvatus_ELA214002__testmultiplegenomes.RAST.CDS.871 | -
HMPK1: hydroxymethylpyrimidine kinase (ATP) | 4-Amino-5-hydroxymethyl-2-methylpyrimidine + ATP -> 4-Amino-2-methyl-5-phosphomethylpyrimidine + ADP + proton | cytosol | 2.7.1.49 | (Latilactobacillus_curvatus_ELA214002__testmultiplegenomes.RAST.CDS.751 or Latilactobacillus_curvatus_ELA214002__testmultiplegenomes.RAST.CDS.125 or Latilactobacillus_curvatus_ELA214002__testmultiplegenomes.RAST.CDS.869) or (Latilactobacillus_curvatus_ELA214002__testmultiplegenomes.RAST.CDS.125 or Latilactobacillus_curvatus_ELA214002__testmultiplegenomes.RAST.CDS.869) | -
PMPK: phosphomethylpyrimidine kinase | 4-Amino-2-methyl-5-phosphomethylpyrimidine + ATP -> 2-Methyl-4-amino-5-hydroxymethylpyrimidine diphosphate + ADP | cytosol | 2.7.4.7 | Latilactobacillus_curvatus_ELA214002__testmultiplegenomes.RAST.CDS.125 or Latilactobacillus_curvatus_ELA214002__testmultiplegenomes.RAST.CDS.869 or Latilactobacillus_curvatus_ELA214002__testmultiplegenomes.RAST.CDS.751 | -
TMDPK: Thiamin Pyrophosphokinase (Ec 2.7.6.2) | ATP + Thiamin -> AMP + proton + Thiamine diphosphate | cytosol | 2.7.6.2 | Latilactobacillus_curvatus_ELA214002__testmultiplegenomes.RAST.CDS.491 | -

Genes: Latilactobacillus_curvatus_ELA214002__testmultiplegenomes.RAST.CDS.868, Latilactobacillus_curvatus_ELA214002__testmultiplegenomes.RAST.CDS.751, Latilactobacillus_curvatus_ELA214002__testmultiplegenomes.RAST.CDS.125, Latilactobacillus_curvatus_ELA214002__testmultiplegenomes.RAST.CDS.869, Latilactobacillus_curvatus_ELA214002__testmultiplegenomes.RAST.CDS.491, Latilactobacillus_curvatus_ELA214002__testmultiplegenomes.RAST.CDS.871